One subsystem of SRR9274988.asm1 (Gibbons-Lab/2021_microbiome_course_data), a genome-scale metabolic model of an organism or community that the file does not name: 169 reactions and 110 genes (part 2 of 2).
The model file names no subsystems; reactions are grouped by the subsystem or pathway that their identifiers have in BiGG, VMH, KEGG or MetaCyc, so a group may be only a fragment of its pathway.

reaction | equation | compartment | EC | gene rule | PMID
Maltose transport via PEP:Pyr PTS | Maltose [extracellular space] + Phosphoenolpyruvate [cytosol] → Maltose 6'-phosphate [cytosol] + Pyruvate [cytosol] | several | - | k141_34_5 or k141_69_2 | -
D-Malate transport (transport mechanism unknown - evidence from biolog data) | D-Malate [extracellular space] ⇌ D-Malate [cytosol] | several | - | - | -
Mannobiose transport via ABC transporter | ATP [cytosol] + H2O [cytosol] + Mannobiose (beta-1,4) [extracellular space] → ADP [cytosol] + H+ [cytosol] + Mannobiose (beta-1,4) [cytosol] + Phosphate [cytosol] | several | - | k141_42_5 and k141_59_19 and k141_86_23 | -
Mannotriose transport via ABC transporter | ATP [cytosol] + H2O [cytosol] + Mannotriose (beta-1,4) [extracellular space] → ADP [cytosol] + H+ [cytosol] + Mannotriose (beta-1,4) [cytosol] + Phosphate [cytosol] | several | - | k141_42_5 and k141_59_19 and k141_86_23 | -
D-mannose transport via PEP:Pyr PTS | D-Mannose [extracellular space] + Phosphoenolpyruvate [cytosol] → D-Mannose 6-phosphate [cytosol] + Pyruvate [cytosol] | several | - | k141_69_2 | -
Melibiose transport via ABC system (import) | ATP [cytosol] + H2O [cytosol] + Melibiose [extracellular space] → ADP [cytosol] + H+ [cytosol] + Melibiose [cytosol] + Phosphate [cytosol] | several | - | k141_87_4 | -
D-methionine transport via ABC system | ATP [cytosol] + H2O [cytosol] + D-Methionine [extracellular space] → ADP [cytosol] + H+ [cytosol] + D-Methionine [cytosol] + Phosphate [cytosol] | several | - | k141_78_92 or (k141_68_33 and k141_78_92) or (k141_78_92 and k141_78_93) or (k141_33_2 and k141_40_33 and k141_81_112) or (k141_78_91 and k141_78_92 and k141_78_93) | -
L-Methionine S-oxide transport via ABC system | ATP [cytosol] + H2O [cytosol] + L-Methionine Sulfoxide [extracellular space] → ADP [cytosol] + H+ [cytosol] + L-Methionine Sulfoxide [cytosol] + Phosphate [cytosol] | several | - | k141_78_93 or (k141_78_91 and k141_78_93) | -
L-Methionine R-oxide transport via ABC system | ATP [cytosol] + H2O [cytosol] + L-methionine-R-sulfoxide [extracellular space] → ADP [cytosol] + H+ [cytosol] + L-methionine-R-sulfoxide [cytosol] + Phosphate [cytosol] | several | - | k141_78_93 or (k141_78_91 and k141_78_93) | -
L methionine R oxide transport via ABC system | ATP [cytosol] + H2O [cytosol] + L methionine R oxide [extracellular space] → ADP [cytosol] + H+ [cytosol] + L methionine R oxide [cytosol] + Phosphate [cytosol] | several | - | k141_78_92 or (k141_33_2 and k141_40_33 and k141_81_112) | -
L methionine S oxide transport via ABC system | ATP [cytosol] + H2O [cytosol] + L Methionine S oxide [extracellular space] → ADP [cytosol] + H+ [cytosol] + L Methionine S oxide [cytosol] + Phosphate [cytosol] | several | - | k141_78_92 or (k141_33_2 and k141_40_33 and k141_81_112) | -
L-methionine transport via ABC system | ATP [cytosol] + H2O [cytosol] + L-Methionine [extracellular space] → ADP [cytosol] + H+ [cytosol] + L-Methionine [cytosol] + Phosphate [cytosol] | several | - | k141_33_2 or k141_40_33 or k141_51_50 or k141_78_92 or k141_78_93 or k141_81_113 or (k141_78_92 and k141_78_93) or (k141_33_2 and k141_40_33 and k141_81_112) or (k141_78_91 and k141_78_92 and k141_78_93) | -
D-Mannitol 1-phosphate transport (transport mechanism unknown - evidence from biolog data) | D-Mannitol 1-phosphate [extracellular space] ⇌ D-Mannitol 1-phosphate [cytosol] | several | - | - | -
Mannitol transport via PEP:Pyr PTS | D-Mannitol [extracellular space] + Phosphoenolpyruvate [cytosol] → D-Mannitol 1-phosphate [cytosol] + Pyruvate [cytosol] | several | - | k141_69_2 | -
Methanesulfonate transport via ABC system | ATP [cytosol] + H2O [cytosol] + Methanesulfonate [extracellular space] → ADP [cytosol] + H+ [cytosol] + Methanesulfonate [cytosol] + Phosphate [cytosol] | several | - | k141_68_18 | -
OXAt_1 | Oxalate [extracellular space] ⇌ Oxalate [cytosol] | several | - | - | -
L phenylalanine reversible transport via proton symport | H+ [extracellular space] + L-Phenylalanine [extracellular space] → H+ [cytosol] + L-Phenylalanine [cytosol] | several | - | k141_51_48 or (k141_44_22 and k141_51_52) | -
Phosphate transport via ABC system | ATP [cytosol] + H2O [cytosol] + Phosphate [extracellular space] → ADP [cytosol] + H+ [cytosol] + 2 Phosphate [cytosol] | several | 3.6.3.27 | k141_68_32 or k141_68_33 or k141_68_34 or (k141_68_32 and k141_68_33) or (k141_68_32 and k141_68_34) or (k141_68_32 and k141_68_33 and k141_68_34) or (k141_68_32 and k141_68_33 and k141_68_35) or (k141_68_32 and k141_68_33 and k141_68_34 and k141_68_35) | -
Propanoyl phosphate transport (transport mechanism unknown - evidence from biolog data) | Propanoyl phosphate [extracellular space] ⇌ Propanoyl phosphate [cytosol] | several | - | - | -
Diphosphate transport in via ABC system | ATP [cytosol] + H2O [cytosol] + Diphosphate [extracellular space] → ADP [cytosol] + H+ [cytosol] + Phosphate [cytosol] + Diphosphate [cytosol] | several | - | k141_68_32 | -
Diphosphate transporter, | H+ [extracellular space] + Diphosphate [extracellular space] → H+ [cytosol] + Diphosphate [cytosol] | several | - | k141_56_11 | -
Tripeptide Opp3 transport | ATP [cytosol] + H2O [cytosol] + Proline-histidine-glutamine tripeptide [extracellular space] → ADP [cytosol] + H+ [cytosol] + Phosphate [cytosol] + Proline-histidine-glutamine tripeptide [cytosol] | several | - | k141_86_23 and k141_86_25 and k141_86_63 | -
L-proline transport via ABC system | ATP [cytosol] + H2O [cytosol] + L-Proline [extracellular space] → ADP [cytosol] + H+ [cytosol] + Phosphate [cytosol] + L-Proline [cytosol] | several | - | k141_33_2 or k141_40_33 or k141_51_50 or k141_52_14 or k141_56_16 or k141_81_113 | -
Putrescine transport via ABC system | ATP [cytosol] + H2O [cytosol] + Putrescine [extracellular space] → ADP [cytosol] + H+ [cytosol] + Phosphate [cytosol] + Putrescine [cytosol] | several | 3.6.3.31 | k141_52_14 or k141_68_67 or k141_81_106 or k141_81_24 or (k141_68_67 and k141_89_22) | -
Agmatine/putrescine antiporter (periplasm) | Agmatine [periplasm] + Putrescine [cytosol] ⇌ Agmatine [cytosol] + Putrescine [periplasm] | several | - | k141_51_52 | -
Riboflavin transport in via proton symport | H+ [extracellular space] + Riboflavin C17H20N4O6 [extracellular space] → H+ [cytosol] + Riboflavin C17H20N4O6 [cytosol] | several | - | k141_58_3 | -
L-Rhamnose transport (transport mechanism unknown - evidence from biolog data) | L-Rhamnose [extracellular space] ⇌ L-Rhamnose [cytosol] | several | - | - | -
L-rhamnose transport (ATP-dependent) | ATP [cytosol] + H2O [cytosol] + L-Rhamnose [extracellular space] → ADP [cytosol] + H+ [cytosol] + Phosphate [cytosol] + L-Rhamnose [cytosol] | several | - | k141_86_23 and k141_86_63 and k141_86_66 | -
Tripeptide transport | ATP [cytosol] + H2O [cytosol] + Serine-glutamine-glycine tripeptide [extracellular space] → ADP [cytosol] + H+ [cytosol] + Phosphate [cytosol] + Serine-glutamine-glycine tripeptide [cytosol] | several | - | k141_86_23 and k141_86_25 and k141_86_63 | -
L-serine transport via ABC system (periplasm) | ATP [cytosol] + H2O [cytosol] + L-Serine [periplasm] → ADP [cytosol] + H+ [cytosol] + Phosphate [cytosol] + L-Serine [cytosol] | several | - | k141_5_20 and k141_5_21 and k141_5_22 and k141_5_23 | -
L serine reversible transport via proton symport | H+ [extracellular space] + L-Serine [extracellular space] → H+ [cytosol] + L-Serine [cytosol] | several | - | k141_51_48 or k141_51_52 | -
SKMt2 | H+ [extracellular space] + Shikimate [extracellular space] → H+ [cytosol] + Shikimate [cytosol] | several | - | k141_15_20 | -
Siderophore Mediated Iron Acquisition: Staphyloferrin A transport via ABC | ATP [cytosol] + H2O [cytosol] + Iron bound extracellular staphyloferrin B [extracellular space] → ADP [cytosol] + Fe2+ [cytosol] + H+ [cytosol] + Phosphate [cytosol] + Staphyloferrin B [cytosol] | several | - | k141_78_44 | -
STFRNBt | Staphyloferrin B [cytosol] → Staphyloferrin B [extracellular space] | several | - | - | -
Siderophore Mediated Iron Acquisition: Staphyloferrin B transport via ABC | ATP [cytosol] + H2O [cytosol] + Iron bound extracellular staphyloferrin A [extracellular space] → ADP [cytosol] + Fe2+ [cytosol] + H+ [cytosol] + Phosphate [cytosol] + Staphyloferrin A [cytosol] | several | - | k141_78_44 | -
Siderophore Mediated Iron Acquisition: Staphyloferrin A export | ATP [cytosol] + H2O [cytosol] + Staphyloferrin A [cytosol] → ADP [cytosol] + H+ [cytosol] + Phosphate [cytosol] + Staphyloferrin A [extracellular space] | several | - | k141_78_44 | -
Spermidine transport via ABC system | ATP [cytosol] + H2O [cytosol] + Spermidine [extracellular space] → ADP [cytosol] + H+ [cytosol] + Phosphate [cytosol] + Spermidine [cytosol] | several | 3.6.3.31 | k141_52_14 or k141_68_67 or k141_81_24 or k141_89_22 | -
Sucrose ABC transporter (periplasm) | ATP [cytosol] + H2O [cytosol] + Sucrose [periplasm] → ADP [cytosol] + H+ [cytosol] + Phosphate [cytosol] + Sucrose [cytosol] | several | - | k141_61_47 and k141_86_86 and k141_89_22 | -
Sucrose transport via PEP:Pyr PTS | Phosphoenolpyruvate [cytosol] + Sucrose [extracellular space] → Pyruvate [cytosol] + Sucrose 6-phosphate [cytosol] | several | - | k141_34_5 or k141_69_2 or (k141_34_5 and k141_69_2) | -
Sulfate transport via ABC system | ATP [cytosol] + H2O [cytosol] + Sulfate [extracellular space] → ADP [cytosol] + H+ [cytosol] + Phosphate [cytosol] + Sulfate [cytosol] | several | 3.6.3.25 | k141_48_37 or k141_68_67 | -
Sulfur diffusion | Sulfur [extracellular space] ⇌ Sulfur [cytosol] | several | - | none (spontaneous) | -
L-tartrate transport (transport mechanism unknown - evidence from biolog data) | L-tartrate [extracellular space] ⇌ L-tartrate [cytosol] | several | - | - | -
Taurine transport via ABC system | ATP [cytosol] + H2O [cytosol] + Taurine [extracellular space] → ADP [cytosol] + H+ [cytosol] + Phosphate [cytosol] + Taurine [cytosol] | several | 3.6.3.36 | k141_36_16 or k141_68_18 | -
Thiamine transport via ABC system | ATP [cytosol] + H2O [cytosol] + Thiamin [extracellular space] → ADP [cytosol] + H+ [cytosol] + Phosphate [cytosol] + Thiamin [cytosol] | several | - | k141_21_17 | -
L threonine reversible transport via proton symport | H+ [extracellular space] + L-Threonine [extracellular space] → H+ [cytosol] + L-Threonine [cytosol] | several | - | k141_51_48 | -
Trehalose  transport via ABC system | ATP [cytosol] + H2O [cytosol] + Trehalose [extracellular space] → ADP [cytosol] + H+ [cytosol] + Phosphate [cytosol] + Trehalose [cytosol] | several | - | k141_51_16 or (k141_11_5 and k141_61_47 and k141_89_21) | -
Trehalose transport via PEP:Pyr PTS | Phosphoenolpyruvate [cytosol] + Trehalose [extracellular space] → Pyruvate [cytosol] + Alpha,alpha'-Trehalose 6-phosphate [cytosol] | several | 2.7.1.69 | k141_69_2 | -
L tryptophan reversible transport via proton symport | H+ [extracellular space] + L-Tryptophan [extracellular space] → H+ [cytosol] + L-Tryptophan [cytosol] | several | - | k141_51_48 or k141_51_52 | -
Thiosulfate transport via ABC system | ATP [cytosol] + H2O [cytosol] + Thiosulfate [extracellular space] → ADP [cytosol] + H+ [cytosol] + Phosphate [cytosol] + Thiosulfate [cytosol] | several | 3.6.3.25 | k141_48_37 | -
L tyrosine reversible transport via proton symport | H+ [extracellular space] + L-Tyrosine [extracellular space] → H+ [cytosol] + L-Tyrosine [cytosol] | several | - | k141_51_48 or k141_51_52 | -
Urate permease | H+ [extracellular space] + Urate [extracellular space] → H+ [cytosol] + Urate [cytosol] | several | - | k141_56_26 | -
Uracil transport in via proton symport | H+ [extracellular space] + Uracil [extracellular space] → H+ [cytosol] + Uracil [cytosol] | several | - | k141_56_5 | -
L-valine transport via ABC system | ATP [cytosol] + H2O [cytosol] + L-Valine [extracellular space] → ADP [cytosol] + H+ [cytosol] + Phosphate [cytosol] + L-Valine [cytosol] | several | - | k141_33_2 or k141_40_33 or k141_51_50 or k141_81_113 or (k141_5_20 and k141_5_21 and k141_5_22 and k141_5_23) | -
L valine reversible transport via proton symport | H+ [extracellular space] + L-Valine [extracellular space] → H+ [cytosol] + L-Valine [cytosol] | several | - | k141_18_8 or k141_77_65 or k141_90_21 or (k141_90_20 and k141_90_21) | -
Xanthine transport in via proton symport | H+ [extracellular space] + Xanthine [extracellular space] → H+ [cytosol] + Xanthine [cytosol] | several | - | k141_56_26 | -
Xylotriose ABC transport | ATP [cytosol] + H2O [cytosol] + Xylotriose [extracellular space] → ADP [cytosol] + H+ [cytosol] + Phosphate [cytosol] + Xylotriose [cytosol] | several | - | k141_56_31 | -
Oligo-xylan ABC transport | ATP [cytosol] + H2O [cytosol] + Xylan (4 backbone units, 1 glcur side chain) [extracellular space] → ADP [cytosol] + H+ [cytosol] + Phosphate [cytosol] + Xylan (4 backbone units, 1 glcur side chain) [cytosol] | several | - | k141_56_31 or (k141_86_23 and k141_86_63) | -
Xylobiose ABC transport | ATP [cytosol] + H2O [cytosol] + Xylobiose [extracellular space] → ADP [cytosol] + H+ [cytosol] + Phosphate [cytosol] + Xylobiose [cytosol] | several | - | k141_56_31 | -
D-xylose transport via ABC system | ATP [cytosol] + H2O [cytosol] + D-Xylose [extracellular space] → ADP [cytosol] + H+ [cytosol] + Phosphate [cytosol] + D-Xylose [cytosol] | several | - | k141_56_31 or (k141_33_15 and k141_90_47) or (k141_86_23 and k141_86_63) | -
D-xylose transport in via proton symport | H+ [extracellular space] + D-Xylose [extracellular space] → H+ [cytosol] + D-Xylose [cytosol] | several | - | k141_34_6 or k141_51_17 | -
Facilitated diffusion | Folate [extracellular space] → Folate [cytosol] | several | - | k141_58_3 | -
Acetoin transport via ABC system | R Acetoin [extracellular space] + ATP [cytosol] + H2O [cytosol] → R Acetoin [cytosol] + ADP [cytosol] + H+ [cytosol] + Phosphate [cytosol] | several | - | k141_78_117 or (k141_48_35 and k141_48_37 and k141_78_3) | -
Acetoin efflux  via ABC system | R Acetoin [cytosol] + ATP [cytosol] + H2O [cytosol] → R Acetoin [extracellular space] + ADP [cytosol] + H+ [cytosol] + Phosphate [cytosol] | several | - | k141_48_35 and k141_48_37 and k141_78_3 | -
Cadminum transport out via antiport | Cadmium [cytosol] + H+ [extracellular space] + Potassium [extracellular space] → Cadmium [extracellular space] + H+ [cytosol] + Potassium [cytosol] | several | - | k141_2_23 | -
Potassium transport via uniport (facilitated diffusion) | Potassium [extracellular space] ⇌ Potassium [cytosol] | several | - | k141_61_38 | -
Ammonium transport out via K+ antiport | Potassium [cytosol] + Ammonium [extracellular space] → Potassium [extracellular space] + Ammonium [cytosol] | several | - | k141_89_9 | -
Potassium ABC transporter | ATP [cytosol] + H2O [cytosol] + Potassium [extracellular space] → ADP [cytosol] + H+ [cytosol] + Potassium [cytosol] + Phosphate [cytosol] | several | 3.6.3.10, 3.6.3.12 | k141_11_53 | -
Zinc transport out via antiport | H+ [extracellular space] + Potassium [extracellular space] + Zinc [cytosol] → H+ [cytosol] + Potassium [cytosol] + Zinc [extracellular space] | several | - | k141_2_23 | -
Zinc transport via ABC system | ATP [cytosol] + H2O [cytosol] + Zinc [extracellular space] → ADP [cytosol] + H+ [cytosol] + Phosphate [cytosol] + Zinc [cytosol] | several | 3.6.3.5 | k141_36_16 or k141_42_1 or k141_69_4 or k141_78_3 or k141_78_43 | -
Cobalt (Co+2) transport via diffusion (extracellular to cytoplasm) | Co2+ [cytosol] ⇌ Co2+ [extracellular space] | several | - | k141_76_24 | -
Cobalt transport via ABC system | ATP [cytosol] + Co2+ [extracellular space] + H2O [cytosol] → ADP [cytosol] + Co2+ [cytosol] + H+ [cytosol] + Phosphate [cytosol] | several | - | k141_21_17 or k141_36_20 or k141_58_3 | -
Copper transport via ABC system | ATP [cytosol] + Copper [extracellular space] + H2O [cytosol] → ADP [cytosol] + Copper [cytosol] + H+ [cytosol] + Phosphate [cytosol] | several | 3.6.3.4 | k141_69_4 | -
Copper export via ATPase | ATP [cytosol] + Copper [cytosol] + H2O [cytosol] → ADP [cytosol] + Copper [extracellular space] + H+ [cytosol] + Phosphate [cytosol] | several | 3.6.3.4 | k141_69_4 | -
Magnesium transport via ABC system | ATP [cytosol] + H2O [cytosol] + Magnesium [extracellular space] → ADP [cytosol] + H+ [cytosol] + Magnesium [cytosol] + Phosphate [cytosol] | several | 3.6.3.2 | k141_76_24 | -
Magnesium transport in/out via permease (no H+) | Magnesium [cytosol] ⇌ Magnesium [extracellular space] | several | - | k141_76_24 | -
Manganese transport via ABC system | ATP [cytosol] + H2O [cytosol] + Manganese [extracellular space] → ADP [cytosol] + H+ [cytosol] + Manganese [cytosol] + Phosphate [cytosol] | several | 3.6.3.35 | k141_77_77 or k141_78_3 or k141_78_43 | -
T0034b | ATP [cytosol] + H2O [cytosol] + Manganese [cytosol] → ADP [cytosol] + H+ [cytosol] + Manganese [extracellular space] + Phosphate [cytosol] | several | 3.6.3.35 | k141_78_43 | -
Manganese transport in via proton symport | H+ [extracellular space] + Manganese [extracellular space] → H+ [cytosol] + Manganese [cytosol] | several | - | k141_81_37 | -
Mn2t | 2 H+ [extracellular space] + Manganese [cytosol] → 2 H+ [cytosol] + Manganese [extracellular space] | several | - | k141_81_37 | -
Molybdate transport via ABC system | ATP [cytosol] + H2O [cytosol] + Molybdate [extracellular space] → ADP [cytosol] + H+ [cytosol] + Molybdate [cytosol] + Phosphate [cytosol] | several | 3.6.3.29 | k141_11_4 or k141_42_1 or k141_52_14 | -
T06232b | ATP [cytosol] + H2O [cytosol] + Molybdate [cytosol] → ADP [cytosol] + H+ [cytosol] + Molybdate [extracellular space] + Phosphate [cytosol] | several | 3.6.3.29 | k141_42_1 | -
Nickel transport via ABC system | ATP [cytosol] + H2O [cytosol] + Nickel [extracellular space] → ADP [cytosol] + H+ [cytosol] + Nickel [cytosol] + Phosphate [cytosol] | several | 3.6.3.24 | k141_78_92 or k141_86_65 or (k141_86_24 and k141_86_65) | -
Nickel transport in/out via permease(noH+) | Nickel [cytosol] ⇌ Nickel [extracellular space] | several | - | - | -
D-ribose transport via ABC system | ATP [cytosol] + H2O [cytosol] + D-Ribose [extracellular space] → ADP [cytosol] + H+ [cytosol] + Phosphate [cytosol] + D-Ribose [cytosol] | several | 3.6.3.17 | (k141_33_16 and k141_90_46) or (k141_33_17 and k141_90_46) or (k141_51_16 and k141_89_21) or (k141_11_5 and k141_61_47 and k141_89_21) or (k141_33_14 and k141_33_15 and k141_33_17) or (k141_33_14 and k141_33_16 and k141_90_46) or (k141_33_14 and k141_33_17 and k141_90_46) or (k141_61_47 and k141_81_28 and k141_86_85 and k141_86_86) | -
D ribose transport out via ABC system | ATP [cytosol] + H2O [cytosol] + D-Ribose [cytosol] → ADP [cytosol] + H+ [cytosol] + Phosphate [cytosol] + D-Ribose [extracellular space] | several | - | k141_33_14 and k141_33_17 and k141_90_46 | -

Subsystem: Transport